Fluorobenzoate degradation in Burkholderia mallei (strain NCTC 10247)
Subsystem of Path2Models BMID000000140227, a genome-scale metabolic model of Burkholderia mallei (strain NCTC 10247). It holds 13 reactions and 8 genes.
The model assigns no subsystems; reactions are grouped by the KEGG pathway of their KEGG reaction, so a group may be only a fragment of its pathway. Arrows are two-way because the pipeline did not curate directions.

reaction | equation | compartment | EC | gene rule | PMID
5-fluoromuconolactone lactonohydrolase | H2O + 5-Fluoromuconolactone <=> 2 H(+) + maleylacetate + fluoride | intracellular | 3.1.1.45 | BMA10247_3138 or BMA10247_A0358 | -
4-fluoromuconolactone lactonohydrolase | H2O + 4-Fluoromuconolactone <=> 2 H(+) + maleylacetate + fluoride | intracellular | 3.1.1.45 | BMA10247_3138 or BMA10247_A0358 | -
3-fluorocatechol:oxygen 1,2-oxidoreductase | 2 H(+) + 2-fluoromuconate <=> dioxygen + 3-fluorocatechol | intracellular | 1.13.11.1 | BMA10247_A0230 | -
3-fluorocyclohexadiene-cis,cis-1,2-diol-1-carboxylate:NAD+oxidoreductase (decarboxylating) | H(+) + NAD(+) + 3-Fluorocyclohexadiene-cis,cis-1,2-diol-1-carboxylate <=> H(+) + NADH(2-) + CO(2) + 3-fluorocatechol | intracellular | 1.3.1.25 | BMA10247_A0212 | -
4-fluorocyclohexadiene-cis,cis-1,2-diol-1-carboxylate:NAD+oxidoreductase (decarboxylating) | H(+) + NAD(+) + 4-Fluorocyclohexadiene-cis,cis-1,2-diol-1-carboxylate <=> H(+) + NADH(2-) + CO(2) + 4-Fluorocatechol | intracellular | 1.3.1.25 | BMA10247_A0212 | -
5-Fluorocyclohexadiene-cis,cis-1,2-diol-1-carboxylate:NAD+oxidoreductase (decarboxylating) | H(+) + NAD(+) + 5-Fluorocyclohexadiene-cis,cis-1,2-diol-1-carboxylate <=> H(+) + NADH(2-) + CO(2) + 4-Fluorocatechol | intracellular | 1.3.1.25 | BMA10247_A0212 | -
4-fluorocatechol:oxygen 1,2-oxidoreductase | 2 H(+) + 3-Fluoro-cis,cis-muconate <=> dioxygen + 4-Fluorocatechol | intracellular | 1.13.11.1 | BMA10247_A0230 | -
3-fluorobenzoate,NADH:oxygen oxidoreductase (1,2-hydroxylating) | H(+) + NADH(2-) + dioxygen + 3-fluorobenzoate <=> NAD(+) + 5-Fluorocyclohexadiene-cis,cis-1,2-diol-1-carboxylate | intracellular | 1.14.12.10 | BMA10247_A0213 or BMA10247_A0214 or BMA10247_A0215 | -
4-fluorobenzoate,NADH:oxygen oxidoreductase (1,2-hydroxylating) | H(+) + NADH(2-) + dioxygen + 4-fluorobenzoate <=> NAD(+) + 4-Fluorocyclohexadiene-cis,cis-1,2-diol-1-carboxylate | intracellular | 1.14.12.10 | BMA10247_A0213 or BMA10247_A0214 or BMA10247_A0215 | -
2-fluorobenzoate,NADH:oxygen oxidoreductase (1,2-hydroxylating) | H(+) + NADH(2-) + dioxygen + 2-fluorobenzoate <=> NAD(+) + 2-Fluorocyclohexadiene-cis,cis-1,2-diol-1-carboxylate | intracellular | 1.14.12.10 | BMA10247_A0213 or BMA10247_A0214 or BMA10247_A0215 | -
2-fluorobenzoate,NADH:oxygen oxidoreductase (1,2-hydroxylating) | H(+) + NADH(2-) + dioxygen + 2-fluorobenzoate <=> NAD(+) + 6-Fluorocyclohexadiene-cis,cis-1,2-diol-1-carboxylate | intracellular | 1.14.12.10 | BMA10247_A0213 or BMA10247_A0214 or BMA10247_A0215 | -
3-fluorobenzoate,NADH:oxygen oxidoreductase (1,2-hydroxylating) | H(+) + NADH(2-) + dioxygen + 3-fluorobenzoate <=> NAD(+) + 3-Fluorocyclohexadiene-cis,cis-1,2-diol-1-carboxylate | intracellular | 1.14.12.10 | BMA10247_A0213 or BMA10247_A0214 or BMA10247_A0215 | -
4-fluoromuconolactone lyase (decyclizing) | H(+) + 3-Fluoro-cis,cis-muconate <=> 4-Fluoromuconolactone | intracellular | 5.5.1.1 | BMA10247_A0231 | -

Genes: BMA10247_3138, BMA10247_A0358, BMA10247_A0230, BMA10247_A0213, BMA10247_A0214, BMA10247_A0215, BMA10247_A0212, BMA10247_A0231